AGORA2 Bacillus cereus VD166: Drug metabolism
Organism: Bacillus cereus VD166
5 reactions and 7 genes.

1. 5-aminosalicylic acid acetylation
   5-Aminosalicylic Acid (Mesalamine) + Acetyl-CoA -> N-Acetyl-5-Aminosalicylic Acid + CoA  (cytosol)
   Genes: 1053240.3.1479_48.peg or 1053240.3.2267_48.peg

2. Glycerone Phosphate Phosphohydrolase (Fostamatinib)
   O2 [extracellular space] + R788 (Fostamatinib) [extracellular space] -> CO2 [extracellular space] + H+ [cytosol] + phosphate [cytosol] + R406 [extracellular space]
   Genes: 1053240.3.1988.peg or 1053240.3.521.peg

3. Cytidine Deaminase (Gemcitabine)
   Gemcitabine + H2O + H+ -> 2,2-Difluorodeoxyuridine + Ammonium  (cytosol)
   Genes: 1053240.3.3032.peg or 1053240.3.566.peg

4. Cytosine Deaminase (5-Fluorocytosine)
   5-Fluorocytosine + H2O + H+ -> 5-Fluorouracil + Ammonium  (cytosol)
   Genes: 1053240.3.377.peg

5. 5-aminosalicylic acid acetylation
   Acetyl-CoA + Isoniazid <-> N-Acetylisoniazid + CoA  (cytosol)
   Genes: 1053240.3.1479_48.peg or 1053240.3.2267_48.peg

Genes: 1053240.3.1479_48.peg, 1053240.3.2267_48.peg, 1053240.3.1988.peg, 1053240.3.521.peg, 1053240.3.3032.peg, 1053240.3.566.peg, 1053240.3.377.peg